One subsystem of model_modified (SysBioChalmers/EnzymeConstrained_humanModels), a genome-scale metabolic model of Homo sapiens: 2652 reactions and 556 genes (part 10 of 14).

- proline [lysosome] => proline [cytosol]. HMR_5059, encoded by SLC36A1. PMID 11004451, 911815.
- serine [lysosome] => serine [cytosol]. HMR_5060, encoded by SLC36A1. PMID 11004451, 911815.
- tryptophan [lysosome] => tryptophan [cytosol]. HMR_5061, encoded by SLC36A1.
- tyrosine [lysosome] => tyrosine [cytosol]. HMR_5062, encoded by OCA2 or SLC36A1. PMID 12930836, 16288981, 911815, 10049700, 10574970, 11389679, 11557028, 11564694, 12824232, 14574404.
- valine [lysosome] => valine [cytosol]. HMR_5063, encoded by SLC36A1.
- alanine [lysosome] => alanine [cytosol]. HMR_5064, encoded by SLC36A1. PMID 4684694, 911815.
- isoleucine [lysosome] => isoleucine [cytosol]. HMR_5065, encoded by SLC36A1. PMID 11004451, 11078698, 11311135, 11742806, 16785209, 911815.
- threonine [lysosome] => threonine [cytosol]. HMR_5066, encoded by SLC36A1. PMID 911815.
- glutamate [lysosome] => glutamate [cytosol]. HMR_5067, encoded by SLC36A1.
- antichymotrypsin [extracellular] => antichymotrypsin [lysosome]. HMR_5199, no gene assigned.
- antitrypsin [extracellular] => antitrypsin [lysosome]. HMR_5201, no gene assigned. PMID 12023832, 15843442, 2396980, 3578517, 7544533, 9160046.
- H+ [cytosol] + N-acetylneuraminate [cytosol] <=> H+ [lysosome] + N-acetylneuraminate [lysosome]. HMR_7196, encoded by SLC17A5.
- heparan sulfate proteoglycan [extracellular] => heparan sulfate proteoglycan [lysosome]. HMR_7224, no gene assigned.
- keratan sulfate I [extracellular] => keratan sulfate I [lysosome]. HMR_7374, no gene assigned.
- mannose [lysosome] => mannose [cytosol]. HMR_7430, no gene assigned.
- mannose [cytosol] <=> mannose [extracellular]. HMR_4973, encoded by SLC2A3 or SLC2A1. PMID 12750891.
- mannose [extracellular] + Na+ [extracellular] => mannose [cytosol] + Na+ [cytosol]. HMR_4975, encoded by SLC5A9.
- keratan sulfate II (core 2-linked) [extracellular] => keratan sulfate II (core 2-linked) [lysosome]. HMR_7454, no gene assigned.
- keratan sulfate II (core 4-linked) [extracellular] => keratan sulfate II (core 4-linked) [lysosome]. HMR_7483, no gene assigned.
- chondroitin sulfate B - dermatan sulfate (IdoA2S-GalNAc4S) proteoglycan [extracellular] => chondroitin sulfate B - dermatan sulfate (IdoA2S-GalNAc4S) proteoglycan [lysosome]. HMR_7512, no gene assigned.
- chondroitin sulfate C (GalNAc6S-GlcA) proteoglycan [extracellular] => chondroitin sulfate C (GalNAc6S-GlcA) proteoglycan [lysosome]. HMR_7524, no gene assigned.
- chondroitin sulfate D (GlcNAc6S-GlcA2S) proteoglycan [extracellular] => chondroitin sulfate D (GlcNAc6S-GlcA2S) proteoglycan [lysosome]. HMR_7540, no gene assigned.
- chondroitin sulfate E (GalNAc4,6diS-GlcA) proteoglycan [extracellular] => chondroitin sulfate E (GalNAc4,6diS-GlcA) proteoglycan [lysosome]. HMR_7556, no gene assigned.
- PA6 [extracellular] => PA6 [lysosome]. HMR_7581, no gene assigned.
- n2m2nmasn [extracellular] => n2m2nmasn [lysosome]. HMR_7584, no gene assigned.
- AMP [cytosol] <=> AMP [lysosome]. HMR 7711, no gene assigned.
- CMP [cytosol] <=> CMP [lysosome]. HMR 7720, no gene assigned.
- dTMP [cytosol] <=> dTMP [lysosome]. HMR 7724, no gene assigned.
- CoA [cytosol] <=> CoA [lysosome]. HMR_7730, no gene assigned.
- H2O2 [cytosol] <=> H2O2 [lysosome]. HMR_7762, no gene assigned.
- ATP [cytosol] + 4 H+ [cytosol] + H2O [cytosol] => ADP [cytosol] + 4 H+ [lysosome] + Pi [cytosol]. HMR_7799, encoded by ATP6V0A1 or ATP6V1H or ATP6AP1 or ATP6V0A4 or TCIRG1 or ATP6V0B or ATP6V0D2 or ATP6V0D1 or ATP6V0A2 or ATP6V0C.
- 10-formyl-THF-glu(7) [cytosol] => 10-formyl-THF-glu(7) [lysosome]. HMR_7924, no gene assigned.
- heptaglutamyl-folate(DHF) [cytosol] => heptaglutamyl-folate(DHF) [lysosome]. HMR_8125, no gene assigned.
- heptaglutamyl-folate(THF) [cytosol] => heptaglutamyl-folate(THF) [lysosome]. HMR_8127, no gene assigned.
- alpha-GalNAc-globoside [cytosol] <=> alpha-GalNAc-globoside [lysosome]. HMR_8200, no gene assigned.
- sulfatide galactocerebroside [cytosol] <=> sulfatide galactocerebroside [lysosome]. HMR_8208, no gene assigned.
- digalactosylceramide [cytosol] <=> digalactosylceramide [lysosome]. HMR_8216, no gene assigned.
- maltotriose [cytosol] <=> maltotriose [lysosome]. HMR 8590, no gene assigned.
- methanol [cytosol] <=> methanol [lysosome]. HMR_8753, no gene assigned.
- glucuronate [cytosol] + H+ [cytosol] <=> glucuronate [lysosome] + H+ [lysosome]. HMR_8887, encoded by SLC17A5.
- H+ [cytosol] + L-iduronic acid [cytosol] <=> H+ [lysosome] + L-iduronic acid [lysosome]. HMR_8908, encoded by SLC17A5.
- CDP-diacylglycerol-LD-PI pool [lysosome] => CDP-diacylglycerol-LD-PI pool [endoplasmic reticulum]. HMR_0612, no gene assigned.
- PE-LD pool [lysosome] => PE-LD pool [endoplasmic reticulum]. HMR_5252, no gene assigned.
- L-asparagine [lysosome] <=> L-asparagine [endoplasmic reticulum]. HMR_7284, no gene assigned.
- ceramide pool [cytosol] => ceramide pool [Golgi apparatus]. HMR_0731, encoded by CERT1.
- Xyl-L-Ser [endoplasmic reticulum] => Xyl-L-Ser [Golgi apparatus]. HMR_7201, no gene assigned.
- CMP [Golgi apparatus] + CMP-N-acetylneuraminate [cytosol] <=> CMP [cytosol] + CMP-N-acetylneuraminate [Golgi apparatus]. HMR_7693, encoded by SLC35A1.
- GDP-L-fucose [cytosol] + GMP [Golgi apparatus] <=> GDP-L-fucose [Golgi apparatus] + GMP [cytosol]. HMR_7733, encoded by SLC35C1.
- GMP [cytosol] <=> GMP [lysosome]. HMR 7727, no gene assigned.
- PAPS [cytosol] <=> PAPS [Golgi apparatus]. HMR_7740, encoded by SLC35B2.
- GDP [cytosol] + H+ [cytosol] <=> GDP [Golgi apparatus] + H+ [Golgi apparatus]. HMR_7743, encoded by KPNA6 or XPO7 or XPO6.
- cGMP [cytosol] <=> cGMP [Golgi apparatus]. HMR 8084, no gene assigned.
- cAMP [cytosol] <=> cAMP [Golgi apparatus]. HMR 8086, no gene assigned.
- glucosylceramide pool [cytosol] <=> glucosylceramide pool [Golgi apparatus]. HMR_8146, encoded by CERT1.
- N-acetylgalactosamine [cytosol] <=> N-acetylgalactosamine [Golgi apparatus]. HMR_8193, no gene assigned.
- alpha-GalNAc-globoside [cytosol] <=> alpha-GalNAc-globoside [Golgi apparatus]. HMR_8199, no gene assigned.
- sulfatide galactocerebroside [cytosol] <=> sulfatide galactocerebroside [Golgi apparatus]. HMR_8207, no gene assigned.
- digalactosylceramidesulfate [cytosol] <=> digalactosylceramidesulfate [Golgi apparatus]. HMR_8213, no gene assigned.
- L-serine [Golgi apparatus] <=> L-serine [lysosome]. HMR 7432, no gene assigned.
- L-serine [lysosome] <=> L-serine [endoplasmic reticulum]. HMR 7198, no gene assigned.
- (alpha-D-mannosyl)8-beta-D-mannosyl-diacetylchitobiosyl-L-asparagine (protein) [endoplasmic reticulum] => (alpha-D-mannosyl)8-beta-D-mannosyl-diacetylchitobiosyl-L-asparagine (protein) [Golgi apparatus]. HMR_7307, no gene assigned.
- 5beta-cholestan-3alpha,7alpha,12alpha-triol [cytosol] <=> 5beta-cholestan-3alpha,7alpha,12alpha-triol [endoplasmic reticulum]. HMR_1809, no gene assigned.
- cholesterol-ester pool [cytosol] <=> cholesterol-ester pool [endoplasmic reticulum]. HMR 0020, no gene assigned.
- TAG-LD pool [cytosol] <=> TAG-LD pool [endoplasmic reticulum]. HMR_0664, encoded by DAGLA or DAGLB. PMID 10856719.
- ceramide pool [cytosol] <=> ceramide pool [endoplasmic reticulum]. HMR_0730, encoded by VAPA or CERT1 or VAPB or CSNK1G2 or PPM1L or PRKD1. PMID 10856719.
- glucosylceramide pool [cytosol] => glucosylceramide pool [endoplasmic reticulum]. HMR_0768, encoded by CERT1. PMID 10856719.
- 5(S)-HETE [cytosol] => 5(S)-HETE [endoplasmic reticulum]. HMR 0966, no gene assigned.
- 10,11-dihydro-LTB4-CoA [cytosol] => 10,11-dihydro-LTB4-CoA [endoplasmic reticulum]. HMR_1269, no gene assigned.
- 2 H+ [cytosol] + prostaglandin G1 [cytosol] <=> H2O [endoplasmic reticulum] + prostaglandin H1 [cytosol]. Prostaglandin-Endoperoxide Synthase (EC 1.14.99.1), encoded by PTGS2 or PTGS1.
- leukotriene B5 [cytosol] <=> leukotriene B5 [endoplasmic reticulum]. HMR_2554, no gene assigned.
- glucose-6-phosphate [cytosol] <=> glucose-6-phosphate [endoplasmic reticulum]. HMR_4856, encoded by GPI or SLC37A4. PMID 11879177, 12062448.
- UDP-glucose [cytosol] <=> UDP-glucose [endoplasmic reticulum]. HMR_4878, no gene assigned. PMID 7050120.
- UDP-glucuronate [cytosol] + UMP [endoplasmic reticulum] <=> UDP-glucuronate [endoplasmic reticulum] + UMP [cytosol]. HMR_4880, encoded by SLC35D1. PMID 9759482.
- UMP [cytosol] <=> UMP [lysosome]. HMR 7715, no gene assigned.
- UMP [cytosol] => UMP [Golgi apparatus]. HMR_0917, no gene assigned.
- UDP-galactose [cytosol] + UMP [Golgi apparatus] <=> UDP-galactose [Golgi apparatus] + UMP [cytosol]. HMR_0918, encoded by SLC35A3 or SLC35D2 or SLC35B4.
- UDP-xylose [cytosol] + UMP [Golgi apparatus] <=> UDP-xylose [Golgi apparatus] + UMP [cytosol]. HMR_4125, encoded by SLC35B4.
- UDP-glucuronate [cytosol] + UMP [Golgi apparatus] <=> UDP-glucuronate [Golgi apparatus] + UMP [cytosol]. HMR_7204, no gene assigned.
- UDP-N-acetyl-D-galactosamine [cytosol] + UMP [Golgi apparatus] <=> UDP-N-acetyl-D-galactosamine [Golgi apparatus] + UMP [cytosol]. HMR_7433, encoded by SLC35A2.
- UDP-N-acetylglucosamine [cytosol] + UMP [Golgi apparatus] <=> UDP-N-acetylglucosamine [Golgi apparatus] + UMP [cytosol]. HMR_7434, encoded by SLC35D2.
- UDP-N-acetylglucosamine [cytosol] + UMP [endoplasmic reticulum] => UDP-N-acetylglucosamine [endoplasmic reticulum] + UMP [cytosol]. HMR_4881, encoded by SLC35D2. PMID 12759756, 17466261, 9759482.
- ADP [endoplasmic reticulum] + ATP [cytosol] => ADP [cytosol] + ATP [endoplasmic reticulum]. HMR_4906, encoded by NME1-NME2 or NME3 or NME4 or NME5 or NME7 or AK9 or NME6 or NME1 or NME2. PMID 1459, 18406340, 8132483, 14598172.
- H+ [cytosol] + Pi [cytosol] <=> H+ [endoplasmic reticulum] + Pi [endoplasmic reticulum]. HMR_5342, encoded by SLC17A7 or SLC17A3. PMID 8691743.
- UDP-galactose [cytosol] + UMP [endoplasmic reticulum] => UDP-galactose [endoplasmic reticulum] + UMP [cytosol]. HMR 6385, encoded by SLC35A2. PMID 12759756.
- glucose-6-phosphate [cytosol] + Pi [endoplasmic reticulum] => glucose-6-phosphate [endoplasmic reticulum] + Pi [cytosol]. HMR_6386, encoded by SLC37A4. PMID 12811562.
- alpha-tocotrienol [cytosol] <=> alpha-tocotrienol [endoplasmic reticulum]. HMR_6425, no gene assigned.
- gamma-tocopherol [cytosol] <=> gamma-tocopherol [endoplasmic reticulum]. HMR_6463, no gene assigned.
- alpha-tocopherol [cytosol] <=> alpha-tocopherol [endoplasmic reticulum]. HMR_6475, no gene assigned.
- dolichol [cytosol] <=> dolichol [endoplasmic reticulum]. HMR_7262, no gene assigned.
- dolichyl-phosphate-D-mannose [cytosol] => dolichyl-phosphate-D-mannose [endoplasmic reticulum]. HMR_7272, no gene assigned.
- G00006 [cytosol] => G00006 [endoplasmic reticulum]. HMR_7273, no gene assigned.
- FADH2 [cytosol] => FADH2 [endoplasmic reticulum]. HMR_7789, no gene assigned.
- pregnenolone sulfate [cytosol] <=> pregnenolone sulfate [endoplasmic reticulum]. HMR 7947, no gene assigned.
- estrone-glucuronide [cytosol] <=> estrone-glucuronide [endoplasmic reticulum]. HMR_7963, no gene assigned.
- androsterone-glucuronide [cytosol] <=> androsterone-glucuronide [endoplasmic reticulum]. HMR_7966, no gene assigned.
- etiocholan-3alpha-ol-17-one 3-glucuronide [cytosol] <=> etiocholan-3alpha-ol-17-one 3-glucuronide [endoplasmic reticulum]. HMR_7981, no gene assigned.
- 16-glucuronide-estriol [cytosol] <=> 16-glucuronide-estriol [endoplasmic reticulum]. HMR_7985, no gene assigned.
- 5alpha-dihydrotestosterone-glucuronide [cytosol] <=> 5alpha-dihydrotestosterone-glucuronide [endoplasmic reticulum]. HMR_7989, no gene assigned.
- ebastine [cytosol] <=> ebastine [endoplasmic reticulum]. HMR_8058, no gene assigned.
- sphingosine-1-phosphate [cytosol] <=> sphingosine-1-phosphate [endoplasmic reticulum]. HMR_8234, no gene assigned.
- sphinganine-1-phosphate [cytosol] <=> sphinganine-1-phosphate [endoplasmic reticulum]. HMR_8239, no gene assigned.
- D-glucurono-6,3-lactone [cytosol] <=> D-glucurono-6,3-lactone [endoplasmic reticulum]. HMR_8350, no gene assigned.
- testosterone glucuronide [cytosol] <=> testosterone glucuronide [endoplasmic reticulum]. HMR_8851, no gene assigned.
- etiocholanolone [cytosol] <=> etiocholanolone [endoplasmic reticulum]. HMR 9177, no gene assigned.
- glycophosphatidylinositol-(GPI)-anchored-protein-precursor [endoplasmic reticulum] <=> glycophosphatidylinositol-(GPI)-anchored-protein-precursor [cytosol]. HMR_9732, no gene assigned.
- glycophosphatidylinositol-(GPI)-anchored-protein-precursor [cytosol] <=> glycophosphatidylinositol-(GPI)-anchored-protein-precursor [extracellular]. HMR_9731, no gene assigned.
- 5alpha-dihydrotestosterone-glucuronide [cytosol] + ATP [cytosol] + H2O [cytosol] => 5alpha-dihydrotestosterone-glucuronide [extracellular] + ADP [cytosol] + H+ [cytosol] + Pi [cytosol]. Glucuronidated Compound Transport, encoded by ABCC1.
- 5-hydroxy-L-tryptophan [cytosol] + ATP [cytosol] + H2O [cytosol] => 5-hydroxy-L-tryptophan [extracellular] + ADP [cytosol] + H+ [cytosol] + Pi [cytosol]. 5-Hydroxy-L-Tryptophan Secretion via Secretory Vesicle (ATP Driven) (EC 1.13.11.52), encoded by SLC18A1 or SLC18A2. PMID 12827358, 15383652.
- acetyl-CoA [cytosol] <=> acetyl-CoA [endoplasmic reticulum]. Acetyl Coenzyme A Transport, encoded by SLC33A1.
- adrenaline [cytosol] + ATP [cytosol] + H2O [cytosol] => ADP [cytosol] + adrenaline [extracellular] + H+ [cytosol] + Pi [cytosol]. Adrenaline Secretion via Secretory Vesicle (ATP Driven), encoded by SLC18A1 or SLC18A2. PMID 12827358, 15383652.
- ATP [cytosol] + etiocholan-3alpha-ol-17-one 3-glucuronide [cytosol] + H2O [cytosol] => ADP [cytosol] + etiocholan-3alpha-ol-17-one 3-glucuronide [extracellular] + H+ [cytosol] + Pi [cytosol]. Glucuronidated Compound Transport (EC 2.6.1.44), encoded by ABCC1.
- androsterone-glucuronide [cytosol] + ATP [cytosol] + H2O [cytosol] => ADP [cytosol] + androsterone-glucuronide [extracellular] + H+ [cytosol] + Pi [cytosol]. Glucuronidated Compound Transport (EC 3.2.1.1), encoded by ABCC1.
- ATP [cytosol] + H2O [cytosol] => ADP [cytosol] + H+ [lysosome] + Pi [cytosol]. V-Type ATPase, H+ Transporting, Lysosomal (EC 3.6.3.14), encoded by ATP6V0A1 or ATP6V1H or ATP6V1D or ATP6V0A4 or TCIRG1 or ATP6V0E1 or ATP6V1A or ATP6V1B1 or ATP6V0B or ATP6V1F or ATP6V1E1 or ATP6V1G1 or ATP6V1C2 or ATP6V1B2 or ATP6V0D2 or ATP6V1G3 or ATP6V1C1 or ATP6V0D1 or ATP6V0A2 or ATP6V0C or ATP6V1G2 or ATP6V1E2. PMID 10224039, 12628346.
- ATP [cytosol] + biotin [extracellular] + H2O [cytosol] + Na+ [extracellular] => ADP [cytosol] + biotin [cytosol] + H+ [cytosol] + Na+ [cytosol] + Pi [cytosol]. Biotin Transport via Sodium Symport, encoded by SLC5A6. PMID 10329687, 10334869, 12646417, 15561972, 9516450.
- biotin [extracellular] + H+ [cytosol] => biotin [cytosol] + H+ [extracellular]. Biotin Uptake (Antiport), encoded by SLC19A3. PMID 14770311, 15623830.
- 4,8-dimethylnonanoylcarnitine [peroxisome] <=> 4,8-dimethylnonanoylcarnitine [mitochondria]. Carnitine Transport Peroxisome to Mitochondria, no gene assigned. PMID 12814641, 15464416.
- 16-glucuronide-estriol [cytosol] + ATP [cytosol] + H2O [cytosol] => 16-glucuronide-estriol [extracellular] + ADP [cytosol] + H+ [cytosol] + Pi [cytosol]. Glucuronidated Compound Transport (EC 2.7.7.14), encoded by ABCC1.
- ATP [cytosol] + estrone-glucuronide [cytosol] + H2O [cytosol] => ADP [cytosol] + estrone-glucuronide [extracellular] + H+ [cytosol] + Pi [cytosol]. ABC Transporter, encoded by ABCC3. PMID 11850532, 9738950, 9813153.
- farnesyl-PP [peroxisome] <=> farnesyl-PP [endoplasmic reticulum]. Lipid, Flip-Flop Intracellular Transport (EC 6.3.2.17), no gene assigned. PMID 12121718, 12840657, 14713247.
- ATP [cytosol] + H2O [cytosol] + K+ [extracellular] => ADP [cytosol] + H+ [extracellular] + K+ [cytosol] + Pi [cytosol]. H+/K+ Gastric/Non-Gastric P-ATPase And ABC ATPase (EC 3.6.3.10), encoded by ATP4A or ATP4B. PMID 2160952, 7900835.
- ATP [cytosol] + H2O [cytosol] + lipoic acid [extracellular] + Na+ [extracellular] => ADP [cytosol] + H+ [cytosol] + lipoic acid [cytosol] + Na+ [cytosol] + Pi [cytosol]. Transport of Lipoate  via Sodium Symport, encoded by SLC5A6. PMID 10329687, 10334869, 12646417, 15561972, 9516450.
- ATP [cytosol] + H2O [cytosol] + K+ [extracellular] + Na+ [cytosol] => ADP [cytosol] + H+ [cytosol] + K+ [cytosol] + Na+ [extracellular] + Pi [cytosol]. Na+/K+ Exchanging ATPase (EC 3.6.3.9), encoded by ATP1A2 or ATP1B3 or ATP1B4 or ATP1A3 or ATP1B2 or ATP1A4 or ATP1B1 or ATP1A1. PMID 10456317, 8833915, 9159180.
- Na+ [extracellular] <=> Na+ [cytosol]. Sodium Transport (Uniport), encoded by SLC5A1 or SLC5A5 or SLC5A3. PMID 10893432, 11024018, 11034615, 12679487, 12748858, 1372904, 15546855, 2490366, 7537337, 7789985, 8063771, 8559252, 8806637, 9341168.
- Na+ [cytosol] + NH4+ [extracellular] <=> Na+ [extracellular] + NH4+ [cytosol]. Sodium/Ammonium Proton Antiporter, encoded by SLC9A3 or SLC9A1 or SLC9A2. PMID 10444453, 12845533, 2536298, 2581505, 7631746, 8199403, 8595899.
- H+ [extracellular] + NH4+ [cytosol] <=> H+ [cytosol] + NH4+ [extracellular]. Transport of Ammonium ion via Proton Antiport (EC 2.7.4.6), encoded by RHAG or RHBG. PMID 10444453, 11024028, 12920597, 1417776, 14966114, 15284342, 8595899.
- ATP [cytosol] + H2O [cytosol] + PC-LD pool [mitochondria] => ADP [cytosol] + H+ [cytosol] + PC-LD pool [cytosol] + Pi [cytosol]. Phosphatidylcholine Flippase (EC 3.6.3.1), encoded by ATP10A. PMID 10856717, 11353404.
- ATP [cytosol] + H2O [cytosol] + PC-LD pool [cytosol] => ADP [cytosol] + PC-LD pool [extracellular] + Pi [cytosol]. HMR_0476, encoded by ABCB4 or ABCA1. PMID 16858612.
- PC-LD pool [cytosol] <=> PC-LD pool [Golgi apparatus]. HMR_0734, no gene assigned.
- PC-LD pool [cytosol] <=> PC-LD pool [endoplasmic reticulum]. HMR_0461, encoded by PCTP.
- ATP [cytosol] + H2O [cytosol] + PC-LD pool [cytosol] => ADP [cytosol] + H+ [cytosol] + PC-LD pool [extracellular] + Pi [cytosol]. Phosphatidylcholine Transporter, encoded by ABCB4 or ABCA1. PMID 11826283, 7912658.
- PC-LD pool [cytosol] <=> PC-LD pool [nucleus]. Phosphatidylcholine Scramblase, no gene assigned.
- ATP [cytosol] + H2O [cytosol] + PE-LD pool [extracellular] => ADP [cytosol] + H+ [cytosol] + PE-LD pool [cytosol] + Pi [cytosol]. Phosphatidylethanolamine Flippase (EC 3.6.3.1), encoded by ABCB4 or ATP8A1 or ATP10A. PMID 10198212, 10856717, 11353404.
- ATP [cytosol] + H2O [cytosol] + PE-LD pool [cytosol] => ADP [cytosol] + H+ [cytosol] + PE-LD pool [mitochondria] + Pi [cytosol]. Phosphatidylethanolamine Flippase (EC 3.6.3.1), encoded by ATP8A1 or ATP10A. PMID 10198212, 10856717, 11353404.
- Pi [endoplasmic reticulum] <=> Pi [cytosol]. Phosphate Transport, Endoplasmic Reticulum, encoded by SLC37A4. PMID 11879177.
- ATP [cytosol] + H2O [cytosol] + Na+ [extracellular] + pantothenate [extracellular] => ADP [cytosol] + H+ [cytosol] + Na+ [cytosol] + pantothenate [cytosol] + Pi [cytosol]. Pantothenate Sodium Symporter Ii, encoded by SLC5A6. PMID 10329687, 10334869, 12646417, 15561972, 9516450.
- 2(S)-pristanal [peroxisome] <=> 2(S)-pristanal [cytosol]. Transport of Pristanal, Peroxisomal, no gene assigned.
- Protein-Linked Serine Or Threonine Residue (O-Glycosylation Site) [Golgi apparatus] <=> Protein-Linked Serine Or Threonine Residue (O-Glycosylation Site) [lysosome]. Ser/Thr Transport (from Golgi to Lysosome), no gene assigned. PMID 10811962, 11161786.
- 2 H2O [mitochondria] + thiamin-PP [cytosol] => 2 H2O [cytosol] + thiamin-PP [mitochondria]. Thiamine Diphosphate Transport in via Anion Antiport, Mitochondria, no gene assigned. PMID 12014993.
- 3 H2O [extracellular] + thiamin-PPP [cytosol] => 3 H2O [cytosol] + thiamin-PPP [extracellular]. Thiamine Triphosphate Transport in via Anion Antiport, encoded by SLC19A1. PMID 10542220, 14770311.
- ATP [cytosol] + H2O [cytosol] + testosterone glucuronide [cytosol] => ADP [cytosol] + H+ [cytosol] + Pi [cytosol] + testosterone glucuronide [extracellular]. Glucuronidated Compound Transport (EC 1.8.1.9), encoded by ABCC1.
- ATP [endoplasmic reticulum] + cholesterol [endoplasmic reticulum] + H2O [endoplasmic reticulum] => ADP [endoplasmic reticulum] + cholesterol [extracellular] + H+ [endoplasmic reticulum] + Pi [endoplasmic reticulum]. ATP-Binding Cassette (ABC) Tcdb:3.A.1.204.5, encoded by ABCG5 or ABCG8. PMID 15209530.
- cholesterol [cytosol] <=> cholesterol [extracellular]. HMR_0018, encoded by NPC1L1.
- ATP [cytosol] + glycochenodeoxycholate [cytosol] + H2O [cytosol] => ADP [cytosol] + glycochenodeoxycholate [extracellular] + H+ [cytosol] + Pi [cytosol]. ATP-Binding Cassette (ABC) Tcdb:3.A.1.201.2, encoded by ABCB11. PMID 14716480, 15209530, 15297262, 1599411, 17416343, 9068608.
- ATP [cytosol] + H2O [cytosol] + taurochenodeoxycholate [cytosol] => ADP [cytosol] + H+ [cytosol] + Pi [cytosol] + taurochenodeoxycholate [extracellular]. ATP-Binding Cassette (ABC) Tcdb:3.A.1.201.2, encoded by ABCB11. PMID 15297262, 17416343.
- ATP [cytosol] + H2O [cytosol] + propanoyl-CoA [cytosol] => ADP [cytosol] + H+ [cytosol] + Pi [cytosol] + propanoyl-CoA [peroxisome]. ATP-Binding Cassette (ABC) Tcdb:3.A.1.203.3, encoded by ABCD1. PMID 18619829.
- ATP [cytosol] + choloyl-CoA [cytosol] + H2O [cytosol] => ADP [cytosol] + choloyl-CoA [peroxisome] + H+ [cytosol] + Pi [cytosol]. ATP-Binding Cassette (ABC) Tcdb:3.A.1.203.3, encoded by ABCD1. PMID 18619829.
- 3alpha,7alpha,12alpha-trihydroxy-5beta-cholestanate [cytosol] + ATP [cytosol] + H2O [cytosol] => 3alpha,7alpha,12alpha-trihydroxy-5beta-cholestanate [peroxisome] + ADP [cytosol] + H+ [cytosol] + Pi [cytosol]. ATP-Binding Cassette (ABC) Tcdb:3.A.1.203.1, encoded by ABCD3. PMID 17173541.
- 3alpha,7alpha-dihydroxy-5beta-cholestanate [cytosol] + ATP [cytosol] + H2O [cytosol] => 3alpha,7alpha-dihydroxy-5beta-cholestanate [peroxisome] + ADP [cytosol] + H+ [cytosol] + Pi [cytosol]. ATP-Binding Cassette (ABC) Tcdb:3.A.1.203.1, encoded by ABCD3. PMID 17173541.
- 1.5 Na+ [extracellular] + Pi [extracellular] <=> 1.5 Na+ [cytosol] + Pi [cytosol]. Phosphate Transport In/Out via Na+ Symporter, encoded by SLC20A1 or SLC20A2. PMID 12759754.
- O-acetylcarnitine [peroxisome] <=> O-acetylcarnitine [cytosol]. Transport of Acetylcarnitine from Peroxisomes to Cytosol, encoded by SLC25A20.
- O-acetylcarnitine [cytosol] <=> O-acetylcarnitine [mitochondria]. O-Acetylcarnintine Transport into Mitochondria via Diffusion (EC 3.1.3.2), encoded by SLC25A20. PMID 14598172, 977593.
- Na+ [cytosol] + O-acetylcarnitine [cytosol] <=> Na+ [extracellular] + O-acetylcarnitine [extracellular]. Transport of O-Acetylcarnitine, encoded by SLC22A5.
- 4,8-dimethylnonanoylcarnitine [peroxisome] <=> 4,8-dimethylnonanoylcarnitine [cytosol]. Transport of Dimethylnonanoylcarnitine from Peroxisomes to Cytosol, encoded by SLC25A20.
- (4Z,7Z,10Z,13Z,16Z)-docosapentaenoyl-CoA [cytosol] + ATP [cytosol] + H2O [cytosol] => (4Z,7Z,10Z,13Z,16Z)-docosapentaenoyl-CoA [peroxisome] + ADP [cytosol] + H+ [cytosol] + Pi [cytosol]. Transport of Docosapentenoylcoa into Peroxisomes., encoded by ABCD1 or ABCD2. PMID 18854420.
- ATP [cytosol] + H2O [cytosol] + 13-Docosenoyl Coenzyme A [cytosol] => ADP [cytosol] + H+ [cytosol] + Pi [cytosol] + 13-Docosenoyl Coenzyme A [peroxisome]. Transport of 13-Docosenoylcoa into Peroxisomes, encoded by ABCD1 or ABCD2. PMID 18854420.
- ATP [cytosol] + docosanoyl-CoA [cytosol] + H2O [cytosol] => ADP [cytosol] + docosanoyl-CoA [peroxisome] + H+ [cytosol] + Pi [cytosol]. Transport of Behenoylcoa into Peroxisomes, encoded by ABCD1 or ABCD2. PMID 18854420.
- (15Z)-tetracosenoyl-CoA [cytosol] + ATP [cytosol] + H2O [cytosol] => (15Z)-tetracosenoyl-CoA [peroxisome] + ADP [cytosol] + H+ [cytosol] + Pi [cytosol]. Transport of Nervonylcoa into Peroxisomes, encoded by ABCD1 or ABCD2. PMID 18854420.
- ATP [cytosol] + H2O [cytosol] + Pristanoyl Coenzyme A [cytosol] => ADP [cytosol] + H+ [cytosol] + Pi [cytosol] + Pristanoyl Coenzyme A [peroxisome]. Transport of Pristanoylcoa from Cytosol to Peroxisomes., encoded by ABCD3. PMID 11356164.
- ATP [cytosol] + H2O [cytosol] + phytanoyl-CoA [cytosol] => ADP [cytosol] + H+ [cytosol] + phytanoyl-CoA [peroxisome] + Pi [cytosol]. Transport of Phytanoylcoa from Cytosol to Peroxisomes., encoded by ABCD3. PMID 11356164.
- ATP [cytosol] + H2O [cytosol] + stearoyl-CoA [cytosol] => ADP [cytosol] + H+ [cytosol] + Pi [cytosol] + stearoyl-CoA [peroxisome]. Transport of Stearoyl Coenzyme A from Cytosol to Peroxisomes, encoded by ABCD1.
- (6Z,9Z,12Z,15Z)-octadecatetraenoyl-CoA [cytosol] + ATP [cytosol] + H2O [cytosol] => ADP [cytosol] + H+ [cytosol] + Pi [cytosol] + (6Z,9Z,12Z,15Z)-octadecatetraenoyl-CoA [peroxisome]. Transport of Stearidonylcoa into Peroxisomes., encoded by ABCD1.
- H+ [extracellular] + D-Alanyl-D-Alanine [extracellular] => H+ [cytosol] + D-Alanyl-D-Alanine [cytosol]. Transport of Alanylalanine by the Apical Pept1 Amino Acid Transporters, encoded by SLC15A1. PMID 7858848, 14965252, 14977407, 10330047.
- ascorbate [extracellular] + ATP [cytosol] + H2O [cytosol] + 2 Na+ [extracellular] => ADP [cytosol] + ascorbate [cytosol] + H+ [cytosol] + 2 Na+ [cytosol] + Pi [cytosol]. Transport of L-Ascorbate by Svct1 Or Svct2 Transporter, encoded by SLC23A2 or SLC23A1. PMID 18094143, 11396616, 17222174.
- H+ [extracellular] + carnosine [extracellular] => carnosine [cytosol] + H+ [cytosol]. Transport of L-Carnosine by the Apical Pept1 Amino Acid Transporters, encoded by SLC15A1. PMID 7858848, 14965252, 14977407, 10330047.
- Glycyl-Glycine [extracellular] => Glycyl-Glycine [cytosol]. Transport of Glycyl-Glycine by the Apical Pept1 Amino Acid Transporters, encoded by SLC15A1. PMID 7858848, 14965252, 14977407, 10330047.
- H+ [extracellular] + Glycyl-Phenylalanine [extracellular] => H+ [cytosol] + Glycyl-Phenylalanine [cytosol]. Transport of Glycylphenylalanine by the Apical Pept1 Amino Acid Transporters, encoded by SLC15A1. PMID 7858848, 14965252, 14977407, 10330047.
- H+ [extracellular] + Glycylproline [extracellular] => H+ [cytosol] + Glycylproline [cytosol]. Transport of Glycylproline by the Apical Pept1 Amino Acid Transporters, encoded by SLC15A1. PMID 7858848, 14965252, 14977407, 10330047.
- H+ [extracellular] + Glycylsarcosine [extracellular] => H+ [cytosol] + Glycylsarcosine [cytosol]. Transport of Glycylsarcosine by the Apical Pept1 Amino Acid Transporters, encoded by SLC15A1. PMID 7858848, 14965252, 14977407, 10330047.
- H+ [lysosome] + histidine [lysosome] => H+ [cytosol] + histidine [cytosol]. Transport of L-Histidine by Hpt3 Or Hpt4 Peptide Transporters, encoded by SLC15A3 or SLC15A4. PMID 16289537, 12905028, 17681807.
- H+ [extracellular] + Leucyl-Glycine [extracellular] => H+ [cytosol] + Leucyl-Glycine [cytosol]. Transport of Leucylglycine by the Apical Pept1 Amino Acid Transporters, encoded by SLC15A1. PMID 7858848, 14965252, 14977407, 10330047.
- H+ [extracellular] + Leucylleucine [extracellular] => H+ [cytosol] + Leucylleucine [cytosol]. Transport of Leucylleucine by the Apical Pept1 Amino Acid Transporters, encoded by SLC15A1. PMID 7858848, 14965252, 14977407, 10330047.
- H+ [extracellular] + nicotinate [extracellular] => H+ [cytosol] + nicotinate [cytosol]. Transport of Nicotinate, encoded by SLC22A13. PMID 18411268, 15728713.
- Na+ [extracellular] + nicotinate [extracellular] <=> Na+ [cytosol] + nicotinate [cytosol]. Nicotinate Transport by Smct1, encoded by SLC5A8.
- H+ [extracellular] + L-Prolinylglycine [extracellular] => H+ [cytosol] + L-Prolinylglycine [cytosol]. Transport of Prolylglycine by the Apical Pept1 Amino Acid Transporters, encoded by SLC15A1. PMID 7858848, 14965252, 14977407, 10330047.
- H+ [extracellular] + taurine [extracellular] => H+ [cytosol] + taurine [cytosol]. Transport of Taurine by Pat1, encoded by SLC36A1. PMID 19074966, 18195088, 18400692, 15345686, 17123464.
- alpha-tocopherol [cytosol] + ATP [cytosol] + H2O [cytosol] => ADP [cytosol] + alpha-tocopherol [extracellular] + H+ [cytosol] + Pi [cytosol]. Efflux of Alpha-Tocopherol into the Lyphatics in Chylomicrons, encoded by ABCA1. PMID 15213020, 17320165.
- ATP [cytosol] + biotin [extracellular] + H2O [cytosol] + 2 Na+ [extracellular] => ADP [cytosol] + biotin [cytosol] + H+ [cytosol] + 2 Na+ [cytosol] + Pi [cytosol]. Biotin Transport via Sodium Symport, encoded by SLC5A6.
- H2O + FMN => Pi + riboflavin in the extracellular. Acid Phosphatase (FMN), Extracellular, encoded by ACP1 or ALPI.
- ATP [cytosol] + H2O [cytosol] + riboflavin [extracellular] => ADP [cytosol] + H+ [cytosol] + Pi [cytosol] + riboflavin [cytosol]. Riboflavin Transport (ATP Dependent), encoded by SLC52A3. PMID 8304455.
- ATP [cytosol] + H2O [cytosol] + riboflavin [cytosol] => ADP [cytosol] + H+ [cytosol] + Pi [cytosol] + riboflavin [extracellular]. Secretion of Riboflavin, encoded by SLC52A1 or SLC52A2. PMID 21854757, 20463145.
- ATP [cytosol] + H2O [cytosol] + 2 Na+ [extracellular] + pantothenate [extracellular] => ADP [cytosol] + H+ [cytosol] + 2 Na+ [cytosol] + pantothenate [cytosol] + Pi [cytosol]. Pantothenate Sodium Symporter Ii, encoded by SLC5A6.
- ATP [cytosol] + CoA [cytosol] + R Total 2 Position [extracellular] => AMP [cytosol] + PPi [cytosol] + R Total 2 Coenzyme A [cytosol]. Uptake of Rtotal2, encoded by SLC27A4. PMID 10518211, 20086080, 12856180.
- ATP [cytosol] + CoA [cytosol] + R Total 3 Position [extracellular] => AMP [cytosol] + PPi [cytosol] + R Total 3 Coenzyme A [cytosol]. Uptake of Rtotal3, encoded by SLC27A4. PMID 10518211, 20086080, 12856180.
- ATP [cytosol] + CoA [cytosol] + R Total [extracellular] => AMP [cytosol] + PPi [cytosol] + R Total Coenzyme A [cytosol]. Uptake of Rtotal, encoded by SLC27A4. PMID 10518211, 20086080, 12856180.
- ubiquinone [cytosol] <=> ubiquinone [mitochondria]. Transport of Ubiquinone into Mitochondria, no gene assigned.
- ATP [cytosol] + H2O [cytosol] + PG-CL pool [cytosol] => ADP [cytosol] + H+ [cytosol] + Pi [cytosol] + PG-CL pool [extracellular]. Phosphatidylglycerol Transport by ABCa3, encoded by ABCA3.
- ATP [cytosol] + H2O [cytosol] + heme [cytosol] => ADP [cytosol] + H+ [cytosol] + heme [extracellular] + Pi [cytosol]. Heme Transport by ABCg2, encoded by ABCG2.
- ATP [cytosol] + H2O [cytosol] + retinal [extracellular] => ADP [cytosol] + H+ [cytosol] + Pi [cytosol] + retinal [cytosol]. Vitamin Transport by ABCa4, encoded by ABCA4.
- ATP [cytosol] + cAMP [cytosol] + H2O [cytosol] => ADP [cytosol] + cAMP [extracellular] + H+ [cytosol] + Pi [cytosol]. CAMP Transport (ATP-Dependent), encoded by ABCC5 or ABCC11 or ABCC4. PMID 11447229, 12637526, 12835412, 14507663, 15631998.
- ATP [cytosol] + cGMP [cytosol] + H2O [cytosol] => ADP [cytosol] + cGMP [extracellular] + H+ [cytosol] + Pi [cytosol]. CGMP Transport (ATP-Dependent), encoded by ABCC5 or ABCC11 or ABCC4. PMID 11447229, 12637526, 12835412, 14507663, 15631998.
- Na+ [cytosol] + O-propanoylcarnitine [cytosol] => Na+ [extracellular] + O-propanoylcarnitine [extracellular]. Transport of O-Propanoylcarnitine, encoded by SLC22A5.
- (6Z,9Z)-octadecadienoylcarnitine [cytosol] + Na+ [cytosol] => Na+ [extracellular] + (6Z,9Z)-octadecadienoylcarnitine [extracellular]. Transport of 6Z,9Z-Octadecadienoylcarnitine, encoded by SLC22A5.
- Na+ [cytosol] + octadecenoylcarnitine(5) [cytosol] => Na+ [extracellular] + octadecenoylcarnitine(5) [extracellular]. Transport of L-Oleoylcarnitine, encoded by SLC22A5.
- Na+ [cytosol] + stearoylcarnitine [cytosol] => Na+ [extracellular] + stearoylcarnitine [extracellular]. Transport of O-Octadecanoyl-R-Carnitine, encoded by SLC22A5.
- L-palmitoylcarnitine [cytosol] + Na+ [cytosol] => Na+ [extracellular] + L-palmitoylcarnitine [extracellular]. Transport of L-Palmitoylcarnitine, encoded by SLC22A5.
- Na+ [cytosol] + palmitoleoyl-carnitine [cytosol] => Na+ [extracellular] + palmitoleoyl-carnitine [extracellular]. Transport of Palmitoleoyl-Carnitine, encoded by SLC22A5.
- hippurate [cytosol] <=> hippurate [extracellular]. Transport of Hippurate (Benzoylglycine), Extracellular, no gene assigned.
- Na+ [cytosol] + N-acetylmethionine [cytosol] <=> Na+ [extracellular] + N-acetylmethionine [extracellular]. Transport of N-Acetylmethionine, Extracellular (EC 3.1.4.2), encoded by SLC13A3. PMID 15337171, 21554324.
- lithocholate [endoplasmic reticulum] <=> lithocholate [cytosol]. Transport of Lithocholate, Intracellular, no gene assigned.
- ATP [cytosol] + H2O [cytosol] + lithocholate [cytosol] => ADP [cytosol] + H+ [cytosol] + lithocholate [extracellular] + Pi [cytosol]. Transport of Lithocholate, Active Transport (EC 6.3.2.11), encoded by ABCB11 or ABCC3 or ABCC11. PMID 19498215.
- lithocholate [cytosol] + Na+ [cytosol] <=> lithocholate [extracellular] + Na+ [extracellular]. Transport of Lithocholate, Sodium Symport, encoded by SLC10A1. PMID 19498215.
- 3alpha,12alpha-dihydroxy-5beta-cholanate [cytosol] + ATP [cytosol] + H2O [cytosol] => ADP [cytosol] + H+ [cytosol] + Pi [cytosol] + 3alpha,12alpha-dihydroxy-5beta-cholanate [extracellular]. Transport of Deoxycholate, encoded by ABCB11 or ABCC3 or ABCC11.
- ATP [cytosol] + H2O [cytosol] + taurodeoxycholate [cytosol] => ADP [cytosol] + H+ [cytosol] + Pi [cytosol] + taurodeoxycholate [extracellular]. Transport of Taurodeoxycholate, encoded by ABCB11 or ABCC3 or ABCC11.
- ATP [cytosol] + H2O [cytosol] + 5beta-cholestane-3alpha,7alpha,12alpha,24s,25-pentol [cytosol] => ADP [cytosol] + H+ [cytosol] + Pi [cytosol] + 5beta-cholestane-3alpha,7alpha,12alpha,24s,25-pentol [extracellular]. Transport of 5Beta-Cholestane-3Alpha, 7Alpha, 12Alpha, 24S, 25-Pentol, Active Transport, encoded by ABCB11 or ABCC3 or ABCC11.
- cortisone [endoplasmic reticulum] <=> cortisone [cytosol]. Intracellular Transport of Cortisone, no gene assigned. PMID 20649839, 16317684.
- Na+ [cytosol] + L-pipecolate [cytosol] <=> Na+ [extracellular] + L-pipecolate [extracellular]. Transport of L-Pipecolic Acid by Sodium Symport, Extracellular, no gene assigned. PMID 7464982.
- Na+ [cytosol] + L-pipecolate [cytosol] <=> L-pipecolate [peroxisome] + Na+ [peroxisome]. Transport of L-Pipecolic Acid by Sodium Symport, Intracellular, no gene assigned. PMID 7464982.
- L-hydroxylysine [cytosol] <=> L-hydroxylysine [extracellular]. Transport of Erythro-5-Hydroxy-L-Lysinium, Diffusion, no gene assigned.
- P-Cresol [extracellular] => P-Cresol [cytosol]. P-Cresol Uptake into the Liver, no gene assigned. PMID 21343587.
- trehalose [extracellular] <=> trehalose [cytosol]. Transport of Trehalose, Reversible, no gene assigned. PMID 12065209.
- H+ [extracellular] + Alanyl-Arginyl-Cysteine [extracellular] <=> H+ [cytosol] + Alanyl-Arginyl-Cysteine [cytosol]. Transport of AlaArgCys, Extracellular, encoded by SLC15A1 or SLC15A2.
- H+ [extracellular] + Alanyl-Arginyl-Glycine [extracellular] <=> H+ [cytosol] + Alanyl-Arginyl-Glycine [cytosol]. Transport of AlaArgGly, Extracellular, encoded by SLC15A1 or SLC15A2.
- H+ [extracellular] + Alanyl-Asparaginyl-Leucine [extracellular] <=> H+ [cytosol] + Alanyl-Asparaginyl-Leucine [cytosol]. Transport of AlaAsnLeu, Extracellular, encoded by SLC15A1 or SLC15A2.
- H+ [extracellular] + Alanyl-Glycyl-Lysine [extracellular] <=> H+ [cytosol] + Alanyl-Glycyl-Lysine [cytosol]. Transport of AlaGlyLys, Extracellular, encoded by SLC15A1 or SLC15A2.
- H+ [extracellular] + Alanyl-Histidyl-Alanine [extracellular] <=> H+ [cytosol] + Alanyl-Histidyl-Alanine [cytosol]. Transport of AlaHisAla, Extracellular, encoded by SLC15A1 or SLC15A2.
- H+ [extracellular] + Alanyl-Lysine-Threonine [extracellular] <=> H+ [cytosol] + Alanyl-Lysine-Threonine [cytosol]. Transport of AlaLysThr, Extracellular, encoded by SLC15A1 or SLC15A2.
- H+ [extracellular] + Arginyl-Alanyl-Alanine [extracellular] <=> H+ [cytosol] + Arginyl-Alanyl-Alanine [cytosol]. Transport of ArgAlaAla, Extracellular, encoded by SLC15A1 or SLC15A2.
- H+ [extracellular] + Arginyl-Alanine-Phenylalanine [extracellular] <=> H+ [cytosol] + Arginyl-Alanine-Phenylalanine [cytosol]. Transport of ArgAlaPhe, Extracellular, encoded by SLC15A1 or SLC15A2.
- H+ [extracellular] + Arginyl-Alanyl-Threonine [extracellular] <=> H+ [cytosol] + Arginyl-Alanyl-Threonine [cytosol]. Transport of ArgAlaThr, Extracellular, encoded by SLC15A1 or SLC15A2.
- H+ [extracellular] + Arginyl-Arginine [extracellular] <=> H+ [cytosol] + Arginyl-Arginine [cytosol]. Transport of ArgArg, Extracellular, encoded by SLC15A1 or SLC15A2.
- H+ [extracellular] + Arginyl-Arginyl-Lysine [extracellular] <=> H+ [cytosol] + Arginyl-Arginyl-Lysine [cytosol]. Transport of ArgArgLys, Extracellular, encoded by SLC15A1 or SLC15A2.
- H+ [extracellular] + Arginyl-Arginyl-Metheonine [extracellular] <=> H+ [cytosol] + Arginyl-Arginyl-Metheonine [cytosol]. Transport of ArgArgMet, Extracellular, encoded by SLC15A1 or SLC15A2.

Subsystem: Transport reactions